Lactobacillus fermentum strain SNUV175 (Tjmoutinho/Lactobacillus): Butanoate metabolism
Organism: Limosilactobacillus fermentum
3 reactions and 2 genes.
The model file names no subsystems; reactions are grouped by the subsystem or pathway that their identifiers have in BiGG, VMH, KEGG or MetaCyc, so a group may be only a fragment of its pathway.

1. (R,R)-Butane-2,3-diol:NAD+ oxidoreductase (rxn02112_c), EC 1.1.1.4
   NAD + BDOH ⇌ NADH + H+ + ACTN  (cytosol)
   Genes: 1613_._127_._peg_._1492

2. (R)-Acetoin racemase (rxn02115_c), EC 5.1.2.4
   ACTN ⇌ (S)-Acetoin  (cytosol)
   Genes: 1613_._127_._peg_._1800

3. Acetoin:NAD+ oxidoreductase (rxn01685_c), EC 1.1.1.-, 1.1.1.304, 1.1.1.5
   NAD + ACTN ⇌ NADH + H+ + DTYL  (cytosol)
   Genes: 1613_._127_._peg_._1492

Genes: 1613_._127_._peg_._1492, 1613_._127_._peg_._1800